Cardiolipin Biosynthesis CL(18:2(9Z,12Z)/20:4(5Z,8Z,11Z,14Z)/18:1(9Z)/20:2(11Z,14Z)) (SMP0218180)

Organism: Homo sapiens
Category: Metabolite Pathway / Metabolic

Summary
Cardiolipin (CL) is an important component of the inner mitochondrial membrane where it constitutes about 20% of the total lipid composition. It is essential for the optimal function of numerous enzymes that are involved in mitochondrial energy metabolism (Wikipedia). Cardiolipin biosynthesis occurs mainly in the mitochondria, but there also exists an alternative synthesis route for CDP-diacylglycerol that takes place in the endoplasmic reticulum. This second route may supplement this pathway. All membrane-localized enzymes are coloured dark green in the image. First, dihydroxyacetone phosphate (or glycerone phosphate) from glycolysis is used by the cytosolic enzyme glycerol-3-phosphate dehydrogenase [NAD(+)] to synthesize sn-glycerol 3-phosphate. Second, the mitochondrial outer membrane enzyme glycerol-3-phosphate acyltransferase esterifies an acyl-group to the sn-1 position of sn-glycerol 3-phosphate to form 1-acyl-sn-glycerol 3-phosphate (lysophosphatidic acid or LPA). Third, the enzyme 1-acyl-sn-glycerol-3-phosphate acyltransferase converts LPA into phosphatidic acid (PA or 1,2-diacyl-sn-glycerol 3-phosphate) by esterifying an acyl-group to the sn-2 position of the glycerol backbone. PA is then transferred to the inner mitochondrial membrane to continue cardiolipin synthesis. Fourth, magnesium-dependent phosphatidate cytidylyltransferase catalyzes the conversion of PA into CDP-diacylglycerol. Fifth, CDP-diacylglycerol--glycerol-3-phosphate 3-phosphatidyltransferase synthesizes phosphatidylglycerophosphate (PGP). Sixth, phosphatidylglycerophosphatase and protein-tyrosine phosphatase dephosphorylates PGP to form phosphatidylglycerol (PG). Last, cardiolipin synthase catalyzes the synthesis of cardiolipin by transferring a phosphatidyl group from a second CDP-diacylglycerol to PG. It requires a divalent metal cation cofactor.

References
PMID 16678169, PMID 21173190, PMID 22409430, PMID 18238778, PMID 16460752, PMID 24549054, PMID 7772607, PMID 14702039, PMID 17974005